Selenoamino acid metabolism in an organism or community that the file does not name
Subsystem of SRR9220342.asm1 (Gibbons-Lab/2021_microbiome_course_data), a genome-scale metabolic model of an organism or community that the file does not name. It holds 4 reactions and 6 genes.
The model file names no subsystems; reactions are grouped by the subsystem or pathway that their identifiers have in BiGG, VMH, KEGG or MetaCyc, so a group may be only a fragment of its pathway.

1. Selenate adenylyltransferase (SELADT), EC 2.7.7.4
   ATP + H+ + Selenate -> Adenylylselenate + Diphosphate  (cytosol)
   Genes: k141_233_35 or (k141_233_36 and k141_233_37)
   MetaNetX MNXR104310

2. Adenylyl-selenate kinase (ADSELK), EC 2.7.1.25
   Adenylylselenate + ATP -> 3'-Phosphoadenylylselenate + ADP + H+  (cytosol)
   Genes: k141_233_35 or (k141_233_36 and k141_233_37)
   MetaNetX MNXR95491

3. O3-Acetyl-L-serine acetate-lyase (adding hydrogen sulfide), cytosol (ACSERL), EC 2.5.1.47
   O-Acetyl-L-serine + Selenide -> Acetate + Selenocysteine  (cytosol)
   Genes: k141_65_84 or k141_65_90
   KEGG R03601; MetaNetX MNXR95414

4. Selenocysteine lyase (nadph) (SELCYSLY3)
   Nicotinamide adenine dinucleotide phosphate - reduced + Selenocysteine -> L-Alanine + Nicotinamide adenine dinucleotide phosphate + Selenide  (cytosol)
   Genes: k141_187_285
   MetaNetX MNXR104313